One subsystem of AGORA2 Escherichia coli KTE49, a genome-scale metabolic model of Escherichia coli KTE49, version 2.01: 5 reactions and 8 genes.

- ATP + H+ + Propionate → Propinol adenylate + Diphosphate in the cytosol. Propanoate:CoA ligase (AMP-forming) irreversible, encoded by A1S7_RS23090 or WP_000078193.1.
- Propinol adenylate + CoA ⇌ AMP + H+ + Propanoyl-CoA in the cytosol. Propinol Adenylate:Coa Ligase (AMP-Forming) Ec:6.2.1.17 Ec:6.2.1.1, encoded by A1S7_RS23090 or WP_000078193.1. MetaNetX MNXR5630.
- ATP + D-glycerate → 3-Phospho-D-glycerate + ADP + H+ in the cytosol. ATP:(R)-Glycerate 3-Phosphotransferase Ec:2.7.1.31, encoded by (A1S7_RS18690 or WP_001295840.1) or (A1S7_RS12900 or A1S7_RS08350 or WP_001296097.1). MetaNetX MNXR2756.
- Isocitrate + NADP+ ⇌ oxalatosuccinate(3-) + H+ + NADPH in the cytosol. Isocitrate:NADP+ Oxidoreductase (Decarboxylating) Ec:1.1.1.42, encoded by A1S7_RS15370. KEGG R01899; MetaNetX MNXR105340.
- oxalatosuccinate(3-) + H+ → 2-Oxoglutarate + CO2 in the cytosol. Oxalosuccinate:NADP+ Oxidoreductase (Decarboxylating) Ec:1.1.1.42, encoded by A1S7_RS15370. KEGG R00268; MetaNetX MNXR105305.

Subsystem: Unassigned